One subsystem of Path2Models BMID000000140741, a genome-scale metabolic model of Dehalococcoides sp. (strain CBDB1): 7 reactions and 6 genes.
The model assigns no subsystems; reactions are grouped by the KEGG pathway of their KEGG reaction, so a group may be only a fragment of its pathway. Arrows are two-way because the pipeline did not curate directions.

- H2O + L-isoleucine zwitterion + dioxygen <-> NH4(+) + hydrogen peroxide + (S)-3-methyl-2-oxovalerate in the intracellular. L-Isoleucine:oxygen oxidoreductase (deaminating) (EC 1.4.3.2), encoded by cbdb_A11.
- 2-oxoglutarate + L-isoleucine zwitterion <-> (S)-3-methyl-2-oxovalerate + L-glutamate in the intracellular. L-Isoleucine:2-oxoglutarate aminotransferase (EC 2.6.1.42, 2.6.1.67), encoded by cbdb_A11 or MetaCyc_GJXW_9_MONOMER.
- 3-methyl-2-oxobutanoate + L-glutamate <-> L-valine zwitterion + 2-oxoglutarate in the intracellular. L-Valine:2-oxoglutarate aminotransferase (EC 2.6.1.42, 2.6.1.6), encoded by cbdb_A11 or MetaCyc_GJXW_9_MONOMER.
- 4-methyl-2-oxopentanoate + L-glutamate <-> L-leucine zwitterion + 2-oxoglutarate in the intracellular. L-Leucine:2-oxoglutarate aminotransferase (EC 2.6.1.42, 2.6.1.6, 2.6.1.67), encoded by cbdb_A11 or MetaCyc_GJXW_9_MONOMER.
- H(+) + NADH(2-) + NH4(+) + 4-methyl-2-oxopentanoate <-> L-leucine zwitterion + H2O + NAD(+) in the intracellular. L-leucine:NAD+ oxidoreductase (deaminating) (EC 1.4.1.9), encoded by cbdb_A11.
- H(+) + NADH(2-) + NH4(+) + 3-methyl-2-oxobutanoate <-> L-valine zwitterion + H2O + NAD(+) in the intracellular. L-Valine:NAD+ oxidoreductase(deaminating) (EC 1.4.1.23, 1.4.1.9), encoded by cbdb_A11.
- H(+) + NADH(2-) + Enzyme N6-(lipoyl)lysine <-> dihydrolipoylprotein + NAD(+) in the intracellular. enzyme N6-(dihydrolipoyl)lysine:NAD+ oxidoreductase (EC 1.8.1.4), encoded by cbdb_A680 or cbdb_A681 or cbdb_A682 or cbdb_B16.

Genes: cbdb_A11, MetaCyc_GJXW_9_MONOMER, cbdb_A680, cbdb_A681, cbdb_A682, cbdb_B16

Subsystem: Valine, leucine and isoleucine degradation